AGORA2 Staphylococcus aureus subsp aureus TCH130: Ubiquinone and other terpenoid-quinone biosynthesis
Organism: Staphylococcus aureus subsp aureus TCH130
24 reactions and 10 genes.

- 4-hydroxybenzoate + all-trans-Octaprenyl diphosphate => 3-Octaprenyl-4-hydroxybenzoate + Diphosphate in the cytosol. Hydroxybenzoate octaprenyltransferase (EC 2.5.1.39), no gene assigned.
- 3-Octaprenyl-4-hydroxybenzoate + H+ => 2-Octaprenylphenol + CO2 in the cytosol. Octaprenyl-hydroxybenzoate decarboxylase (EC 4.1.1.-), no gene assigned.
- 2-Octaprenylphenol + 2 ATP + 3 H2O + NAD+ => 2-Octaprenyl-6-hydroxyphenol + 2 ADP + 3 H+ + NADH + 2 phosphate in the cytosol. 2-Octaprenylphenol hydroxylase (anaerobic), no gene assigned.
- 2-Octaprenyl-6-hydroxyphenol + S-Adenosyl-L-methionine => 2-Octaprenyl-6-methoxyphenol + S-Adenosyl-L-homocysteine + H+ in the cytosol. 2-octaprenyl-6-hydroxyphenol methylase (EC 2.1.1.222, 2.1.1.64), no gene assigned.
- 2-Octaprenyl-6-methoxyphenol + 2 ATP + 3 H2O + NAD+ => 2-Octaprenyl-6-methoxy-1,4-benzoquinol + 2 ADP + 3 H+ + NADH + 2 phosphate in the cytosol. 2-octaprenyl-6-methoxyphenol hydroxylase (anaerobic) (EC 1.14.13.-), no gene assigned.
- 2-Octaprenyl-6-methoxy-1,4-benzoquinol + S-Adenosyl-L-methionine => 2-Octaprenyl-3-methyl-6-methoxy- 1,4-benzoquinol + S-Adenosyl-L-homocysteine + H+ in the cytosol. 2-Octaprenyl-6-methoxy-benzoquinol methylase (EC 2.1.1.201), no gene assigned.
- 2-Octaprenyl-3-methyl-6-methoxy- 1,4-benzoquinol + 2 ATP + 3 H2O + NAD+ => 2-Octaprenyl-3-methyl-5-hydroxy-6-methoxy-1,4-benzoquinol + 2 ADP + 3 H+ + NADH + 2 phosphate in the cytosol. 2-Octaprenyl-3-methyl-6-methoxy-1,4-benzoquinol hydroxylase (anaerobic) (EC 1.14.13.-), no gene assigned.
- 2-Octaprenyl-3-methyl-5-hydroxy-6-methoxy-1,4-benzoquinol + S-Adenosyl-L-methionine => S-Adenosyl-L-homocysteine + H+ + Ubiquinol-8 in the cytosol. 3-Dimethylubiquinonol 3-methyltransferase (EC 2.1.1.64), no gene assigned.
- S-Adenosyl-L-homocysteine + Menaquinol 7 + NADP+ => 2-Demethylmenaquinone 7 + S-Adenosyl-L-methionine + NADPH in the cytosol. S-adenosylmethione,2-demthylmenaquinone methyltransferase (menaquinone 7), no gene assigned.
- 2-Demethylmenaquinone 7 + CO2 + NADH + Diphosphate => 1,4-Dihydroxy-2-naphthoate + all-trans-Heptaprenyl diphosphate + NAD+ in the cytosol. 1,4-dihydroxy-2-naphthoate polyprenyltransferase (EC 2.5.1.74), no gene assigned.
- 1,4-Dihydroxy-2-naphthoate + all-trans-Octaprenyl diphosphate => 2-Demethylmenaquinone 8 + CO2 + H+ + Diphosphate in the cytosol. 1,4-dihydroxy-2-naphthoate octaprenyltransferase, encoded by 548474.3.1275.peg.
- 2-Demethylmenaquinone 8 + S-Adenosyl-L-methionine <=> S-Adenosyl-L-homocysteine + H+ + Menaquinone 8 in the cytosol. S-adenosylmethione:2-demthylmenaquinone methyltransferase (menaquinone 8), encoded by 548474.3.838.peg.
- 1,4-Dihydroxy-2-naphthoate + H+ + all-trans-Octaprenyl diphosphate => 2-Demethylmenaquinol 8 + CO2 + Diphosphate in the cytosol. 1,4-dihydroxy-2-naphthoate octaprenyltransferase (EC 2.5.1.74), no gene assigned.
- 2-Demethylmenaquinol 8 + S-Adenosyl-L-methionine => S-Adenosyl-L-homocysteine + H+ + Menaquinol 8 in the cytosol. S-adenosylmethione:2-demthylmenaquinole methyltransferase (menaquinone 8) (EC 2.1.1.163), no gene assigned.
- 2-Oxoglutarate + H+ + Isochorismate <=> 2-Succinyl-6-hydroxy-2,4-cyclohexadiene-1-carboxylate + CO2 + Pyruvate in the cytosol. 2 succinyl 6 hydroxy 2 4 cyclohexadiene 1 carboxylate synthase (EC 4.2.99.20, 2.2.1.9), no gene assigned.
- 2-Succinyl-6-hydroxy-2,4-cyclohexadiene-1-carboxylate => H2O + o-Succinylbenzoate in the cytosol. O-succinylbenzoate-CoA synthase (EC 4.2.1.-), encoded by 548474.3.2056.peg.
- ATP + CoA + o-Succinylbenzoate => AMP + Diphosphate + O-Succinylbenzoyl-CoA in the cytosol. o-succinylbenzoate-CoA ligase (EC 6.2.1.26), encoded by 548474.3.2055.peg.
- H+ + O-Succinylbenzoyl-CoA => 1,4-Dihydroxy-2-naphthoyl-CoA + H2O in the cytosol. 1,4-dihydroxy-2-naphthoyl-CoA synthase, encoded by HMPREF0774_RS10435.
- 1,4-Dihydroxy-2-naphthoyl-CoA + H2O => CoA + 1,4-Dihydroxy-2-naphthoate + H+ in the cytosol. 1,4-dihydroxy-2-naphthoyl-CoA hydrolase, no gene assigned.
- O-Succinylbenzoyl-CoA => CoA + 1,4-Dihydroxy-2-naphthoate in the cytosol. naphthoate synthase (EC 4.1.3.36), encoded by 548474.3.1271.peg.
- 4-hydroxybenzoate + Pyruvate <=> chorismate in the cytosol. 4-hydroxybenzoate:pyruvate ligase, reversible, no gene assigned.
- chorismate <=> Isochorismate in the cytosol. isochorismate synthase (EC 5.4.99.6), encoded by 548474.3.1274.peg.
- 2-Oxoglutarate + H+ + Isochorismate => 2-Succinyl-5-enolpyruvyl-6-hydroxy-3-cyclohexene-1-carboxylate + CO2 in the cytosol. 2-succinyl-5-enolpyruvyl-6-hydroxy-3-cyclohexene-1-carboxylic-acid synthase (EC 2.2.1.9), encoded by 548474.3.1273.peg.
- 2-Succinyl-5-enolpyruvyl-6-hydroxy-3-cyclohexene-1-carboxylate => 2-Succinyl-6-hydroxy-2,4-cyclohexadiene-1-carboxylate + Pyruvate in the cytosol. 2-succinyl-6-hydroxy-2,4-cyclohexadiene-1-carboxylate synthase (EC 4.2.99.20), encoded by 548474.3.974.peg or 548474.3.1272.peg.

Genes: 548474.3.838.peg, 548474.3.1275.peg, HMPREF0774_RS10435, 548474.3.1274.peg, 548474.3.1271.peg, 548474.3.1273.peg, 548474.3.974.peg, 548474.3.1272.peg, 548474.3.2055.peg, 548474.3.2056.peg